Organism: Citrobacter youngae ATCC 29220
Category: Metabolite Pathway / Metabolic
Propagated by homology from SMP0653487

Description
The metabolism of 1-Acyl-sn-glycero-3-phosphoethanolamine compounds represents a tightly coordinated sequence of biosynthetic and degradative processes that connect lipid metabolism with central carbon pathways such as glycolysis. The pathway typically begins with the formation of glycerol 3-phosphate, generated through the NADPH-dependent reduction of dihydroxyacetone phosphate (DHAP) by glycerol-3-phosphate dehydrogenase, linking the lipid pathway to glycolytic intermediates. This glycerol 3-phosphate then serves as a foundational scaffold for phospholipid biosynthesis. In the first acylation step, glycerol-3-phosphate acyltransferase transfers an acyl group from a corresponding acyl-CoA (such as lauroyl-, myristoyl-, or palmitoyl-CoA) to the sn-1 position, producing a lysophosphatidic acid (LysoPA) species. A second acyl chain, typically unsaturated, is added at the sn-2 position by 1-acylglycerol-3-phosphate O-acyltransferase, forming a fully acylated phosphatidic acid (PA). This PA is then activated by CDP-diglyceride synthetase using cytidine triphosphate (CTP) to yield CDP-diacylglycerol (CDP-DG), a key intermediate in the biosynthesis of phospholipids. Through the action of phosphatidylserine synthase, L-serine is incorporated to form phosphatidylserine (PS), which is subsequently decarboxylated by phosphatidylserine decarboxylase to produce phosphatidylethanolamine (PE). This PE can then undergo N-acylation of its ethanolamine headgroup, catalyzed by phospholipase A1, which transfers an additional acyl group (often saturated) from an acyl-CoA to form 1-Acyl-sn-glycero-3-phosphoethanolamine (N-acyl-PE). At this point, the N-acyl-PE molecule may function as a membrane-associated signaling or structural lipid. However, it can also be routed back into central metabolism. Glycerophosphoryl diester phosphodiesterase hydrolyzes the compound to yield 1-acyl-sn-glycerol 3-phosphate, ethanolamine, and a proton. The liberated ethanolamine is further catabolized by ethanolamine ammonia-lyase, which converts it into acetaldehyde and ammonia. Acetaldehyde is then oxidized by acetaldehyde dehydrogenase in the presence of NAD⁺ and Coenzyme A to form acetyl-CoA, a core metabolic intermediate that feeds directly into the TCA cycle or glycolysis via the acetyl-CoA.

Pathway: 1-Acyl-sn-glycero-3-phosphoethanolamine (N-C16:0) metabolism (SMP0697709)